Biosynthesis of secondary metabolites - Sphingomonas hengshuiensis (part 1 of 3)
KEGG pathway sphi01110
Organism: Sphingomonas hengshuiensis (Prokaryotes > Bacteria > Alphaproteobacteria > Sphingomonas)
Projected from a reference pathway through KEGG orthologs, so not all of it need apply to this organism.
Class: Pathway map

[Valine/isoleucine biosynthesis, pyruvate => valine / 2-oxobutanoate => isoleucine (module M00019, complete in this genome)]
Step 1: Pyruvate <=> (S)-2-Acetolactate. (S)-2-Acetolactate + CO2 <=> 2 Pyruvate (R00226, EC 2.2.1.6). Catalysed by acetolactate synthase I/II/III large subunit: TS85_02975, TS85_04840, TS85_11905; acetolactate synthase I/III small subunit: TS85_11910.
Step 2: (S)-2-Acetolactate <=> 3-Hydroxy-3-methyl-2-oxobutanoic acid (R05071, EC 1.1.1.86). Catalysed by ketol-acid reductoisomerase: TS85_11915.
Step 3: 3-Hydroxy-3-methyl-2-oxobutanoic acid <=> (R)-2,3-Dihydroxy-3-methylbutanoate. (R)-2,3-Dihydroxy-3-methylbutanoate + NADP+ <=> 3-Hydroxy-3-methyl-2-oxobutanoic acid + NADPH + H+ (R04440, EC 1.1.1.86). Catalysed by ketol-acid reductoisomerase: TS85_11915.
* Alternative to steps 2-3: (S)-2-Acetolactate => (R)-2,3-Dihydroxy-3-methylbutanoate. (R)-2,3-Dihydroxy-3-methylbutanoate + NADP+ <=> (S)-2-Acetolactate + NADPH + H+ (R04439, EC 1.1.1.86). Catalysed by ketol-acid reductoisomerase: TS85_11915.
Step 4: (R)-2,3-Dihydroxy-3-methylbutanoate <=> 3-Methyl-2-oxobutanoic acid. (R)-2,3-Dihydroxy-3-methylbutanoate <=> 3-Methyl-2-oxobutanoic acid + H2O (R04441, EC 4.2.1.9). Catalysed by dihydroxy-acid dehydratase: TS85_06125.
Step 5: 3-Methyl-2-oxobutanoic acid <=> L-Valine. L-Valine + 2-Oxoglutarate <=> 3-Methyl-2-oxobutanoic acid + L-Glutamate (R01214, EC 2.6.1.42). Catalysed by branched-chain amino acid aminotransferase: TS85_12425.
Step 6: New starting compound: 2-Oxobutanoate <=> (S)-2-Aceto-2-hydroxybutanoate. Pyruvate + 2-Oxobutanoate <=> (S)-2-Aceto-2-hydroxybutanoate + CO2 (R08648, EC 2.2.1.6). Catalysed by acetolactate synthase I/II/III large subunit: TS85_02975, TS85_04840, TS85_11905; acetolactate synthase I/III small subunit: TS85_11910.
Step 7: (S)-2-Aceto-2-hydroxybutanoate <=> (R)-3-Hydroxy-3-methyl-2-oxopentanoate (R05069, EC 1.1.1.86). Catalysed by ketol-acid reductoisomerase: TS85_11915.
Step 8: (R)-3-Hydroxy-3-methyl-2-oxopentanoate <=> (R)-2,3-Dihydroxy-3-methylpentanoate. (R)-2,3-Dihydroxy-3-methylpentanoate + NADP+ <=> (R)-3-Hydroxy-3-methyl-2-oxopentanoate + NADPH + H+ (R05068, EC 1.1.1.86). Catalysed by ketol-acid reductoisomerase: TS85_11915.
Step 9: (R)-2,3-Dihydroxy-3-methylpentanoate <=> (S)-3-Methyl-2-oxopentanoic acid. (R)-2,3-Dihydroxy-3-methylpentanoate <=> (S)-3-Methyl-2-oxopentanoic acid + H2O (R05070, EC 4.2.1.9). Catalysed by dihydroxy-acid dehydratase: TS85_06125.
Step 10: (S)-3-Methyl-2-oxopentanoic acid <=> L-Isoleucine. L-Isoleucine + 2-Oxoglutarate <=> (S)-3-Methyl-2-oxopentanoic acid + L-Glutamate (R02199, EC 2.6.1.42). Catalysed by branched-chain amino acid aminotransferase: TS85_12425.

[Histidine biosynthesis, PRPP => histidine (module M00026, complete in this genome)]
Step 1: 5-Phospho-alpha-D-ribose 1-diphosphate <=> 1-(5-Phospho-D-ribosyl)-ATP. 1-(5-Phospho-D-ribosyl)-ATP + Diphosphate <=> ATP + 5-Phospho-alpha-D-ribose 1-diphosphate (R01071, EC 2.4.2.17). Catalysed by ATP phosphoribosyltransferase: hisG (TS85_23535); ATP phosphoribosyltransferase regulatory subunit: TS85_01810.
Step 2: 1-(5-Phospho-D-ribosyl)-ATP <=> Phosphoribosyl-AMP. 1-(5-Phospho-D-ribosyl)-ATP + H2O <=> Phosphoribosyl-AMP + Diphosphate (R04035, EC 3.6.1.31). Catalysed by phosphoribosyl-ATP pyrophosphohydrolase: TS85_00485.
Step 3: Phosphoribosyl-AMP <=> 5-(5-Phospho-D-ribosylaminoformimino)-1-(5-phosphoribosyl)-imidazole-4-carboxamide. Phosphoribosyl-AMP + H2O <=> 5-(5-Phospho-D-ribosylaminoformimino)-1-(5-phosphoribosyl)-imidazole-4-carboxamide (R04037, EC 3.5.4.19). Catalysed by phosphoribosyl-AMP cyclohydrolase: TS85_06790.
Step 4: 5-(5-Phospho-D-ribosylaminoformimino)-1-(5-phosphoribosyl)-imidazole-4-carboxamide <=> N-(5'-Phospho-D-1'-ribulosylformimino)-5-amino-1-(5''-phospho-D-ribosyl)-4-imidazolecarboxamide (R04640, EC 5.3.1.16). Catalysed by phosphoribosylformimino-5-aminoimidazole carboxamide ribotide isomerase: TS85_00500.
Step 5: N-(5'-Phospho-D-1'-ribulosylformimino)-5-amino-1-(5''-phospho-D-ribosyl)-4-imidazolecarboxamide <=> D-erythro-1-(Imidazol-4-yl)glycerol 3-phosphate. N-(5'-Phospho-D-1'-ribulosylformimino)-5-amino-1-(5''-phospho-D-ribosyl)-4-imidazolecarboxamide + L-Glutamine <=> D-erythro-1-(Imidazol-4-yl)glycerol 3-phosphate + 1-(5'-Phosphoribosyl)-5-amino-4-imidazolecarboxamide + L-Glutamate (R04558, EC 4.3.2.10). Catalysed by imidazole glycerol-phosphate synthase subunit HisF: TS85_00495; imidazole glycerol-phosphate synthase subunit HisH: TS85_00505.
Step 6: D-erythro-1-(Imidazol-4-yl)glycerol 3-phosphate <=> 3-(Imidazol-4-yl)-2-oxopropyl phosphate. D-erythro-1-(Imidazol-4-yl)glycerol 3-phosphate <=> 3-(Imidazol-4-yl)-2-oxopropyl phosphate + H2O (R03457, EC 4.2.1.19). Catalysed by imidazoleglycerol-phosphate dehydratase: TS85_00515.
Step 7: 3-(Imidazol-4-yl)-2-oxopropyl phosphate <=> L-Histidinol phosphate. L-Histidinol phosphate + 2-Oxoglutarate <=> 3-(Imidazol-4-yl)-2-oxopropyl phosphate + L-Glutamate (R03243, EC 2.6.1.9). Catalysed by histidinol-phosphate aminotransferase: TS85_00940, TS85_07015, TS85_19715.
Step 8: L-Histidinol phosphate <=> L-Histidinol. L-Histidinol phosphate + H2O <=> L-Histidinol + Orthophosphate (R03013, EC 3.1.3.15). Catalysed by histidinol-phosphatase: TS85_21090.
Step 9: L-Histidinol <=> L-Histidinal. L-Histidinol + NAD+ <=> L-Histidinal + NADH + H+ (R03012, EC 1.1.1.23). Catalysed by histidinol dehydrogenase: TS85_23540.
Step 10: L-Histidinal <=> L-Histidine. L-Histidinal + H2O + NAD+ <=> L-Histidine + NADH + H+ (R01163, EC 1.1.1.23). Catalysed by histidinol dehydrogenase: TS85_23540.

[Shikimate pathway, phosphoenolpyruvate + erythrose-4P => chorismate (module M00022, complete in this genome)]
Step 1: Phosphoenolpyruvate + D-Erythrose 4-phosphate <=> 2-Dehydro-3-deoxy-D-arabino-heptonate 7-phosphate. Phosphoenolpyruvate + D-Erythrose 4-phosphate + H2O <=> 2-Dehydro-3-deoxy-D-arabino-heptonate 7-phosphate + Orthophosphate (R01826, EC 2.5.1.54). Catalysed by 3-deoxy-7-phosphoheptulonate synthase: TS85_06580.
Step 2: 2-Dehydro-3-deoxy-D-arabino-heptonate 7-phosphate <=> 3-Dehydroquinate. 2-Dehydro-3-deoxy-D-arabino-heptonate 7-phosphate <=> 3-Dehydroquinate + Orthophosphate (R03083, EC 4.2.3.4). Catalysed by 3-dehydroquinate synthase: TS85_12795.
Step 3: 3-Dehydroquinate <=> 3-Dehydroshikimate. 3-Dehydroquinate <=> 3-Dehydroshikimate + H2O (R03084, EC 4.2.1.10). Catalysed by 3-dehydroquinate dehydratase II: TS85_14625.
Step 4: 3-Dehydroshikimate <=> Shikimate. Shikimate + NADP+ <=> 3-Dehydroshikimate + NADPH + H+ (R02413, EC 1.1.1.25). Catalysed by shikimate dehydrogenase: TS85_20040.
Step 5: Shikimate <=> Shikimate 3-phosphate. ATP + Shikimate <=> ADP + Shikimate 3-phosphate (R02412, EC 2.7.1.71). Catalysed by shikimate kinase: TS85_12790.
Step 6: Shikimate 3-phosphate <=> 5-O-(1-Carboxyvinyl)-3-phosphoshikimate. Phosphoenolpyruvate + Shikimate 3-phosphate <=> Orthophosphate + 5-O-(1-Carboxyvinyl)-3-phosphoshikimate (R03460, EC 2.5.1.19). Catalysed by 3-phosphoshikimate 1-carboxyvinyltransferase: TS85_02875.
Step 7: 5-O-(1-Carboxyvinyl)-3-phosphoshikimate <=> Chorismate. 5-O-(1-Carboxyvinyl)-3-phosphoshikimate <=> Chorismate + Orthophosphate (R01714, EC 4.2.3.5). Catalysed by chorismate synthase: TS85_18200.

[Tryptophan biosynthesis, chorismate => tryptophan (module M00023, complete in this genome)]
Step 1: Chorismate <=> Anthranilate. Chorismate + Ammonia <=> Anthranilate + Pyruvate + H2O (R00985, EC 4.1.3.27). Catalysed by anthranilate synthase component I: TS85_09830; anthranilate synthase component II: TS85_09840. Alternatively: Chorismate + L-Glutamine <=> Anthranilate + Pyruvate + L-Glutamate (R00986, EC 4.1.3.27). Catalysed by anthranilate synthase component I: TS85_09830; anthranilate synthase component II: TS85_09840.
Step 2: Anthranilate <=> N-(5-Phospho-D-ribosyl)anthranilate. N-(5-Phospho-D-ribosyl)anthranilate + Diphosphate <=> Anthranilate + 5-Phospho-alpha-D-ribose 1-diphosphate (R01073, EC 2.4.2.18). Catalysed by anthranilate phosphoribosyltransferase: TS85_09845.
Step 3: N-(5-Phospho-D-ribosyl)anthranilate <=> 1-(2-Carboxyphenylamino)-1-deoxy-D-ribulose 5-phosphate (R03509, EC 5.3.1.24). Catalysed by phosphoribosylanthranilate isomerase: TS85_06935.
Step 4: 1-(2-Carboxyphenylamino)-1-deoxy-D-ribulose 5-phosphate <=> Indoleglycerol phosphate. 1-(2-Carboxyphenylamino)-1-deoxy-D-ribulose 5-phosphate <=> Indoleglycerol phosphate + CO2 + H2O (R03508, EC 4.1.1.48). Catalysed by indole-3-glycerol phosphate synthase: TS85_09850.
Step 5: Indoleglycerol phosphate <=> L-Tryptophan. L-Serine + Indoleglycerol phosphate <=> L-Tryptophan + D-Glyceraldehyde 3-phosphate + H2O (R02722, EC 4.2.1.20). Catalysed by tryptophan synthase alpha chain: trpA (TS85_06925); tryptophan synthase beta chain: TS85_06930.

[Glyoxylate cycle (module M00012, complete in this genome)]
Step 1: Acetyl-CoA + Oxaloacetate <=> Citrate. Citrate + CoA <=> Acetyl-CoA + H2O + Oxaloacetate (R00351, EC 2.3.3.1). Catalysed by citrate synthase: gltA (TS85_08600).
Step 2: Citrate <=> cis-Aconitate. Citrate <=> cis-Aconitate + H2O (R01325, EC 4.2.1.3). Catalysed by aconitate hydratase A / 2-methylisocitrate dehydratase: TS85_17520.
Step 3: cis-Aconitate <=> Isocitrate. Isocitrate <=> cis-Aconitate + H2O (R01900, EC 4.2.1.3). Catalysed by aconitate hydratase A / 2-methylisocitrate dehydratase: TS85_17520.
Step 4: Isocitrate <=> Glyoxylate. Isocitrate <=> Succinate + Glyoxylate (R00479, EC 4.1.3.1). Catalysed by isocitrate/methylisocitrate lyase: TS85_23275.
Step 5: Acetyl-CoA + Glyoxylate <=> (S)-Malate. (S)-Malate + CoA <=> Acetyl-CoA + H2O + Glyoxylate (R00472, EC 2.3.3.9). Catalysed by malate synthase: TS85_06260.
Step 6: (S)-Malate <=> Oxaloacetate. (S)-Malate + NAD+ <=> Oxaloacetate + NADH + H+ (R00342, EC 1.1.1.37). Catalysed by malate dehydrogenase: TS85_21465.

[Threonine biosynthesis, aspartate => homoserine => threonine (module M00018, complete in this genome)]
Step 1: L-Aspartate <=> 4-Phospho-L-aspartate. ATP + L-Aspartate <=> ADP + 4-Phospho-L-aspartate (R00480, EC 2.7.2.4). Catalysed by aspartate kinase: TS85_04675, TS85_20535.
Step 2: 4-Phospho-L-aspartate <=> L-Aspartate 4-semialdehyde. L-Aspartate 4-semialdehyde + Orthophosphate + NADP+ <=> 4-Phospho-L-aspartate + NADPH + H+ (R02291, EC 1.2.1.11). Catalysed by aspartate-semialdehyde dehydrogenase: TS85_09310.
Step 3: L-Aspartate 4-semialdehyde <=> L-Homoserine. L-Homoserine + NAD+ <=> L-Aspartate 4-semialdehyde + NADH + H+ (R01773, EC 1.1.1.3). Catalysed by homoserine dehydrogenase: TS85_17760. Alternatively: L-Homoserine + NADP+ <=> L-Aspartate 4-semialdehyde + NADPH + H+ (R01775, EC 1.1.1.3). Catalysed by homoserine dehydrogenase: TS85_17760.
Step 4: L-Homoserine <=> O-Phospho-L-homoserine. ATP + L-Homoserine <=> ADP + O-Phospho-L-homoserine (R01771, EC 2.7.1.39). Catalysed by homoserine kinase type II: TS85_02520.
Step 5: O-Phospho-L-homoserine <=> L-Threonine. O-Phospho-L-homoserine + H2O <=> L-Threonine + Orthophosphate (R01466, EC 4.2.3.1). Catalysed by threonine synthase: TS85_16880.

[Lycopene biosynthesis, geranylgeranyl-PP => lycopene (module M00097, complete in this genome)]
Step 1: Geranylgeranyl diphosphate <=> Prephytoene diphosphate. 2 Geranylgeranyl diphosphate <=> Diphosphate + Prephytoene diphosphate (R02065, EC 2.5.1.32). Catalysed by 15-cis-phytoene synthase: TS85_06540, TS85_20435.
Step 2: Prephytoene diphosphate <=> 15-cis-Phytoene. Prephytoene diphosphate <=> Diphosphate + 15-cis-Phytoene (R04218, EC 2.5.1.32). Catalysed by 15-cis-phytoene synthase: TS85_06540, TS85_20435.
Step 3: 15-cis-Phytoene <=> 15,9'-dicis-Phytofluene. Reaction R09653. No gene is listed for this step.
Step 4: 15,9'-dicis-Phytofluene <=> 9,15,9'-tricis-zeta-Carotene. Reaction R09654. No gene is listed for this step.
Step 5: 9,15,9'-tricis-zeta-Carotene <=> 9,9'-dicis-zeta-Carotene. Reaction R09655. No gene is listed for this step.
Step 6: 9,9'-dicis-zeta-Carotene <=> 7,9,9'-tricis-Neurosporene. Reaction R09656. No gene is listed for this step.
Step 7: 7,9,9'-tricis-Neurosporene <=> 7,9,7',9'-tetracis-Lycopene. Reaction R09658. No gene is listed for this step.
Step 8: 7,9,7',9'-tetracis-Lycopene <=> Lycopene. Reaction R07512. No gene is listed for this step.
Step 9: From the product of step 2: 15-cis-Phytoene <=> all-trans-Phytofluene. 15-cis-Phytoene + Acceptor <=> all-trans-Phytofluene + Reduced acceptor (R09692, EC 1.3.99.28, 1.3.99.29, 1.3.99.31). Catalysed by phytoene desaturase: TS85_20445.
Step 10: all-trans-Phytofluene <=> all-trans-zeta-Carotene. all-trans-Phytofluene + Acceptor <=> all-trans-zeta-Carotene + Reduced acceptor (R04787, EC 1.3.99.28, 1.3.99.29, 1.3.99.31). Catalysed by phytoene desaturase: TS85_20445.
Step 11: all-trans-zeta-Carotene <=> all-trans-Neurosporene. all-trans-zeta-Carotene + Reduced acceptor + Oxygen <=> all-trans-Neurosporene + 2 H2O + Acceptor (R04798, EC 1.3.99.26, 1.3.99.28, 1.3.99.31). Catalysed by phytoene desaturase: TS85_20445.
Step 12: all-trans-Neurosporene <=> Lycopene. all-trans-Neurosporene + Reduced acceptor + Oxygen <=> Lycopene + Acceptor + 2 H2O (R04800, EC 1.3.99.26, 1.3.99.31). Catalysed by phytoene desaturase: TS85_20445.

[Spirilloxanthin biosynthesis, bacteria, lycopene => spirilloxanthin (module M01039, complete in this genome)]
Step 1: Lycopene <=> 1-Hydroxy-1,2-dihydrolycopene. Lycopene + H2O <=> 1-Hydroxy-1,2-dihydrolycopene (R07519, EC 4.2.1.131). Catalysed by carotenoid 1,2-hydratase: TS85_22885.
Step 2: 1-Hydroxy-1,2-dihydrolycopene <=> 3,4-Dehydrorhodopin. 1-Hydroxy-1,2-dihydrolycopene + Acceptor <=> 3,4-Dehydrorhodopin + Reduced acceptor (R07520, EC 1.3.99.27). Catalysed by 1-hydroxycarotenoid 3,4-desaturase: TS85_22890.
Step 3: 3,4-Dehydrorhodopin <=> Anhydrorhodovibrin. 3,4-Dehydrorhodopin + S-Adenosyl-L-methionine <=> Anhydrorhodovibrin + S-Adenosyl-L-homocysteine (R07521, EC 2.1.1.210). Catalysed by demethylspheroidene O-methyltransferase: TS85_22895.
Step 4: Anhydrorhodovibrin <=> Rhodovibrin. Anhydrorhodovibrin + H2O <=> Rhodovibrin (R07522, EC 4.2.1.131). Catalysed by carotenoid 1,2-hydratase: TS85_22885.
Step 5: Rhodovibrin <=> Hydroxyspirilloxanthin (R07523, EC 1.3.99.27). Catalysed by 1-hydroxycarotenoid 3,4-desaturase: TS85_22890.
Step 6: Hydroxyspirilloxanthin <=> Spirilloxanthin. Hydroxyspirilloxanthin + S-Adenosyl-L-methionine <=> Spirilloxanthin + S-Adenosyl-L-homocysteine (R07524, EC 2.1.1.210). Catalysed by demethylspheroidene O-methyltransferase: TS85_22895.

[Leucine biosynthesis, 2-oxoisovalerate => 2-oxoisocaproate (module M00432, complete in this genome)]
Step 1: 3-Methyl-2-oxobutanoic acid + Acetyl-CoA <=> alpha-Isopropylmalate. alpha-Isopropylmalate + CoA <=> Acetyl-CoA + 3-Methyl-2-oxobutanoic acid + H2O (R01213, EC 2.3.3.13). Catalysed by 2-isopropylmalate synthase: TS85_11960.
Step 2: alpha-Isopropylmalate <=> (2R,3S)-3-Isopropylmalate. alpha-Isopropylmalate <=> 2-Isopropylmaleate + H2O (R03968, EC 4.2.1.33). Catalysed by 3-isopropylmalate/(R)-2-methylmalate dehydratase large subunit: TS85_03010, TS85_14870, TS85_14940, TS85_23110, TS85_23140; 3-isopropylmalate/(R)-2-methylmalate dehydratase small subunit: TS85_03015, TS85_14875, TS85_14935, TS85_23105, TS85_23145. Then: (2R,3S)-3-Isopropylmalate <=> 2-Isopropylmaleate + H2O (R04001, EC 4.2.1.33). Catalysed by 3-isopropylmalate/(R)-2-methylmalate dehydratase large subunit: TS85_03010, TS85_14870, TS85_14940, TS85_23110, TS85_23140; 3-isopropylmalate/(R)-2-methylmalate dehydratase small subunit: TS85_03015, TS85_14875, TS85_14935, TS85_23105, TS85_23145.
Step 3: (2R,3S)-3-Isopropylmalate => 4-Methyl-2-oxopentanoate. (2R,3S)-3-Isopropylmalate + NAD+ <=> (2S)-2-Isopropyl-3-oxosuccinate + NADH + H+ (R04426, EC 1.1.1.85). Catalysed by 3-isopropylmalate dehydrogenase: TS85_03360. Then: 4-Methyl-2-oxopentanoate + CO2 <=> (2S)-2-Isopropyl-3-oxosuccinate (R01652). Non-enzymatic.

[dTDP-L-Rha biosynthesis, Glc-1P => dTDP-L-Rha (module M00793, complete in this genome)]
Step 1: D-Glucose 1-phosphate <=> dTDP-glucose. dTTP + D-Glucose 1-phosphate <=> Diphosphate + dTDP-glucose (R02328, EC 2.7.7.24). Catalysed by glucose-1-phosphate thymidylyltransferase: TS85_22035, TS85_23765.
Step 2: dTDP-glucose <=> dTDP-4-oxo-6-deoxy-D-glucose. dTDP-glucose <=> dTDP-4-oxo-6-deoxy-D-glucose + H2O (R06513, EC 4.2.1.46). Catalysed by dTDP-glucose 4,6-dehydratase: TS85_22045, TS85_23755.
Step 3: dTDP-4-oxo-6-deoxy-D-glucose <=> dTDP-4-dehydro-beta-L-rhamnose (R06514, EC 5.1.3.13). Catalysed by dTDP-4-dehydrorhamnose 3,5-epimerase: TS85_22050, TS85_23695, TS85_23750.
Step 4: dTDP-4-dehydro-beta-L-rhamnose <=> dTDP-L-rhamnose. dTDP-L-rhamnose + NADP+ <=> dTDP-4-dehydro-beta-L-rhamnose + NADPH + H+ (R02777, EC 1.1.1.133). Catalysed by dTDP-4-dehydrorhamnose reductase: TS85_22040, TS85_23760.

[Zeaxanthin biosynthesis, lycopene => beta-carotene => zeaxanthin (module M01045, complete in this genome)]
Step 1: Lycopene <=> gamma-Carotene (R05341, EC 5.5.1.19). Catalysed by lycopene beta-cyclase: TS85_20450.
Step 2: gamma-Carotene <=> beta-Carotene (R03824, EC 5.5.1.19). Catalysed by lycopene beta-cyclase: TS85_20450.
Step 3: beta-Carotene <=> beta-Cryptoxanthin. beta-Carotene + 2 Reduced ferredoxin + H+ + Oxygen <=> beta-Cryptoxanthin + 2 Oxidized ferredoxin + H2O (R07558, EC 1.14.15.24). Catalysed by beta-carotene 3-hydroxylase: TS85_19965.
Step 4: beta-Cryptoxanthin <=> Zeaxanthin. beta-Cryptoxanthin + 2 Reduced ferredoxin + H+ + Oxygen <=> Zeaxanthin + 2 Oxidized ferredoxin + H2O (R07559, EC 1.14.15.24). Catalysed by beta-carotene 3-hydroxylase: TS85_19965.

[Cysteine biosynthesis, serine => cysteine (module M00021, complete in this genome)]
Step 1: L-Serine <=> O-Acetyl-L-serine. L-Serine + Acetyl-CoA <=> O-Acetyl-L-serine + CoA (R00586, EC 2.3.1.30). Catalysed by serine O-acetyltransferase: TS85_13975.
Step 2: O-Acetyl-L-serine + Hydrogen sulfide <=> L-Cysteine. O-Acetyl-L-serine + Hydrogen sulfide <=> L-Cysteine + Acetate (R00897, EC 2.5.1.47). Catalysed by cysteine synthase: TS85_06805, TS85_10090.

[Riboflavin biosynthesis, plants and bacteria, GTP => riboflavin/FMN/FAD (module M00125, partly present)]
Step 1: GTP <=> 2,5-Diamino-6-(5-phospho-D-ribosylamino)pyrimidin-4(3H)-one. GTP + 4 H2O <=> Formate + 2,5-Diamino-6-(5-phospho-D-ribosylamino)pyrimidin-4(3H)-one + 2 Orthophosphate (R00425, EC 3.5.4.25). Catalysed by GTP cyclohydrolase II: TS85_20160; 3,4-dihydroxy 2-butanone 4-phosphate synthase / GTP cyclohydrolase II: TS85_04570, TS85_19790.
Step 2: 2,5-Diamino-6-(5-phospho-D-ribosylamino)pyrimidin-4(3H)-one <=> 5-Amino-6-(5'-phosphoribosylamino)uracil. 2,5-Diamino-6-(5-phospho-D-ribosylamino)pyrimidin-4(3H)-one + H2O <=> 5-Amino-6-(5'-phosphoribosylamino)uracil + Ammonia (R03459, EC 3.5.4.26). Catalysed by diaminohydroxyphosphoribosylaminopyrimidine deaminase / 5-amino-6-(5-phosphoribosylamino)uracil reductase: TS85_19800.
Step 3: 5-Amino-6-(5'-phosphoribosylamino)uracil <=> 5-Amino-6-(5'-phospho-D-ribitylamino)uracil. 5-Amino-6-(5'-phospho-D-ribitylamino)uracil + NADP+ <=> 5-Amino-6-(5'-phosphoribosylamino)uracil + NADPH + H+ (R03458, EC 1.1.1.193). Catalysed by diaminohydroxyphosphoribosylaminopyrimidine deaminase / 5-amino-6-(5-phosphoribosylamino)uracil reductase: TS85_19800.
Step 4: 5-Amino-6-(5'-phospho-D-ribitylamino)uracil <=> 5-Amino-6-(1-D-ribitylamino)uracil. Reaction R07280. No gene is listed for this step.
Step 5: New starting compound: D-Ribulose 5-phosphate <=> L-3,4-Dihydroxybutan-2-one 4-phosphate. D-Ribulose 5-phosphate <=> L-3,4-Dihydroxybutan-2-one 4-phosphate + Formate (R07281, EC 4.1.99.12). Catalysed by 3,4-dihydroxy 2-butanone 4-phosphate synthase / GTP cyclohydrolase II: TS85_04570, TS85_19790.
Step 6: 5-Amino-6-(1-D-ribitylamino)uracil + L-3,4-Dihydroxybutan-2-one 4-phosphate <=> 6,7-Dimethyl-8-(D-ribityl)lumazine. 5-Amino-6-(1-D-ribitylamino)uracil + L-3,4-Dihydroxybutan-2-one 4-phosphate <=> 6,7-Dimethyl-8-(D-ribityl)lumazine + 2 H2O + Orthophosphate (R04457, EC 2.5.1.78). Catalysed by 6,7-dimethyl-8-ribityllumazine synthase: TS85_19785.
Step 7: 6,7-Dimethyl-8-(D-ribityl)lumazine <=> Riboflavin. 2 6,7-Dimethyl-8-(D-ribityl)lumazine <=> Riboflavin + 5-Amino-6-(1-D-ribitylamino)uracil (R00066, EC 2.5.1.9). Catalysed by riboflavin synthase: TS85_19795.
Step 8: Riboflavin <=> FMN. ATP + Riboflavin <=> ADP + FMN (R00549, EC 2.7.1.26). Catalysed by riboflavin kinase / FMN adenylyltransferase: TS85_01950.
Step 9: FMN <=> FAD. ATP + FMN <=> Diphosphate + FAD (R00161, EC 2.7.7.2). Catalysed by riboflavin kinase / FMN adenylyltransferase: TS85_01950.

[Heme biosynthesis, plants and bacteria, glutamate => heme (module M00121, partly present)]
Step 1: L-Glutamate <=> L-Glutamyl-tRNA(Glu). tRNA(Glu) + L-Glutamate + ATP <=> L-Glutamyl-tRNA(Glu) + Diphosphate + AMP (R05578, EC 6.1.1.17). Catalysed by glutamyl-tRNA synthetase: TS85_08595, TS85_19815.
Step 2: L-Glutamyl-tRNA(Glu) <=> (S)-4-Amino-5-oxopentanoate. Reaction R04109. No gene is listed for this step.
Step 3: (S)-4-Amino-5-oxopentanoate <=> 5-Aminolevulinate. Reaction R02272. No gene is listed for this step.
Step 4: 5-Aminolevulinate <=> Porphobilinogen. 2 5-Aminolevulinate <=> Porphobilinogen + 2 H2O (R00036, EC 4.2.1.24). Catalysed by porphobilinogen synthase: TS85_06660.
Step 5: Porphobilinogen <=> Hydroxymethylbilane. 4 Porphobilinogen + H2O <=> Hydroxymethylbilane + 4 Ammonia (R00084, EC 2.5.1.61). Catalysed by hydroxymethylbilane synthase: TS85_20340.
Step 6: Hydroxymethylbilane <=> Uroporphyrinogen III. Hydroxymethylbilane <=> Uroporphyrinogen III + H2O (R03165, EC 4.2.1.75). Catalysed by uroporphyrinogen-III synthase: TS85_20345.
Step 7: Uroporphyrinogen III <=> Coproporphyrinogen III. Uroporphyrinogen III <=> Coproporphyrinogen III + 4 CO2 (R03197, EC 4.1.1.37). Catalysed by uroporphyrinogen decarboxylase: TS85_20055.
Step 8: Coproporphyrinogen III <=> Protoporphyrinogen IX. Coproporphyrinogen III + Oxygen <=> Protoporphyrinogen IX + 2 CO2 + 2 H2O (R03220, EC 1.3.3.3). Catalysed by coproporphyrinogen III oxidase: TS85_02350. Alternatively: Coproporphyrinogen III + 2 S-Adenosyl-L-methionine <=> Protoporphyrinogen IX + 2 CO2 + 2 L-Methionine + 2 5'-Deoxyadenosine (R06895, EC 1.3.98.3). Catalysed by oxygen-independent coproporphyrinogen III oxidase: TS85_16430.
Step 9: Protoporphyrinogen IX => Protoporphyrin. Protoporphyrinogen IX + 3 Acceptor <=> Protoporphyrin + 3 Reduced acceptor (R12605, EC 1.3.99.-). Catalysed by protoporphyrinogen IX oxidase: TS85_07610, TS85_20060.
Step 10: Protoporphyrin <=> Heme. Protoporphyrin + Fe2+ <=> Heme + 2 H+ (R00310, EC 4.98.1.1). Catalysed by protoporphyrin/coproporphyrin ferrochelatase: hemH (TS85_22155).

[C5 isoprenoid biosynthesis, non-mevalonate pathway (module M00096, partly present)]
Step 1: D-Glyceraldehyde 3-phosphate + Pyruvate <=> 1-Deoxy-D-xylulose 5-phosphate. Pyruvate + D-Glyceraldehyde 3-phosphate <=> 1-Deoxy-D-xylulose 5-phosphate + CO2 (R05636, EC 2.2.1.7). Catalysed by 1-deoxy-D-xylulose-5-phosphate synthase: TS85_12485.
Step 2: 1-Deoxy-D-xylulose 5-phosphate <=> 2-C-Methyl-D-erythritol 4-phosphate. 2-C-Methyl-D-erythritol 4-phosphate + NADP+ <=> 1-Deoxy-D-xylulose 5-phosphate + NADPH + H+ (R05688, EC 1.1.1.267). Catalysed by 1-deoxy-D-xylulose-5-phosphate reductoisomerase: TS85_07165.
Step 3: 2-C-Methyl-D-erythritol 4-phosphate <=> 4-(Cytidine 5'-diphospho)-2-C-methyl-D-erythritol. 2-C-Methyl-D-erythritol 4-phosphate + CTP <=> 4-(Cytidine 5'-diphospho)-2-C-methyl-D-erythritol + Diphosphate (R05633, EC 2.7.7.60). Catalysed by 2-C-methyl-D-erythritol 4-phosphate cytidylyltransferase / 2-C-methyl-D-erythritol 2,4-cyclodiphosphate synthase: ispDF (TS85_07320).
Step 4: 4-(Cytidine 5'-diphospho)-2-C-methyl-D-erythritol <=> 2-Phospho-4-(cytidine 5'-diphospho)-2-C-methyl-D-erythritol. 4-(Cytidine 5'-diphospho)-2-C-methyl-D-erythritol + ATP <=> 2-Phospho-4-(cytidine 5'-diphospho)-2-C-methyl-D-erythritol + ADP (R05634, EC 2.7.1.148). Catalysed by 4-diphosphocytidyl-2-C-methyl-D-erythritol kinase: TS85_06110.
Step 5: 2-Phospho-4-(cytidine 5'-diphospho)-2-C-methyl-D-erythritol <=> 2-C-Methyl-D-erythritol 2,4-cyclodiphosphate. 2-Phospho-4-(cytidine 5'-diphospho)-2-C-methyl-D-erythritol <=> 2-C-Methyl-D-erythritol 2,4-cyclodiphosphate + CMP (R05637, EC 4.6.1.12). Catalysed by 2-C-methyl-D-erythritol 4-phosphate cytidylyltransferase / 2-C-methyl-D-erythritol 2,4-cyclodiphosphate synthase: ispDF.
Step 6: 2-C-Methyl-D-erythritol 2,4-cyclodiphosphate <=> 1-Hydroxy-2-methyl-2-butenyl 4-diphosphate. 2-C-Methyl-D-erythritol 2,4-cyclodiphosphate + 2 Reduced ferredoxin <=> 1-Hydroxy-2-methyl-2-butenyl 4-diphosphate + H2O + 2 Oxidized ferredoxin (R08689, EC 1.17.7.1). Catalysed by (E)-4-hydroxy-3-methylbut-2-enyl-diphosphate synthase: TS85_16335. Alternatively: 1-Hydroxy-2-methyl-2-butenyl 4-diphosphate + H2O + Oxidized flavodoxin <=> 2-C-Methyl-D-erythritol 2,4-cyclodiphosphate + Reduced flavodoxin (R10859, EC 1.17.7.3). Catalysed by (E)-4-hydroxy-3-methylbut-2-enyl-diphosphate synthase: TS85_16335.
Step 7: 1-Hydroxy-2-methyl-2-butenyl 4-diphosphate <=> Isopentenyl diphosphate. 1-Hydroxy-2-methyl-2-butenyl 4-diphosphate + 2 Reduced ferredoxin + 2 H+ <=> Isopentenyl diphosphate + 2 Oxidized ferredoxin + H2O (R05884, EC 1.17.7.4). Catalysed by 4-hydroxy-3-methylbut-2-en-1-yl diphosphate reductase: ispH (TS85_02525), TS85_22855.
Step 8: Isopentenyl diphosphate <=> Dimethylallyl diphosphate. Reaction R01123. No gene is listed for this step.

[Lysine biosynthesis, DAP aminotransferase pathway, aspartate => lysine (module M00527, partly present)]
Step 1: L-Aspartate <=> 4-Phospho-L-aspartate. Reaction R00480 (TS85_04675, TS85_20535), as in step 1 of module M00018.
Step 2: 4-Phospho-L-aspartate <=> L-Aspartate 4-semialdehyde. Reaction R02291 (TS85_09310), as in step 2 of module M00018.
Step 3: L-Aspartate 4-semialdehyde <=> (2S,4S)-4-Hydroxy-2,3,4,5-tetrahydrodipicolinate. L-Aspartate 4-semialdehyde + Pyruvate <=> (2S,4S)-4-Hydroxy-2,3,4,5-tetrahydrodipicolinate + H2O (R10147, EC 4.3.3.7). Catalysed by 4-hydroxy-tetrahydrodipicolinate synthase: TS85_07040, TS85_07440.
Step 4: (2S,4S)-4-Hydroxy-2,3,4,5-tetrahydrodipicolinate <=> 2,3,4,5-Tetrahydrodipicolinate. 2,3,4,5-Tetrahydrodipicolinate + NAD+ + H2O <=> (2S,4S)-4-Hydroxy-2,3,4,5-tetrahydrodipicolinate + NADH + H+ (R04198, EC 1.17.1.8). Catalysed by 4-hydroxy-tetrahydrodipicolinate reductase: TS85_01760. Alternatively: 2,3,4,5-Tetrahydrodipicolinate + NADP+ + H2O <=> (2S,4S)-4-Hydroxy-2,3,4,5-tetrahydrodipicolinate + NADPH + H+ (R04199, EC 1.17.1.8). Catalysed by 4-hydroxy-tetrahydrodipicolinate reductase: TS85_01760.
Step 5: 2,3,4,5-Tetrahydrodipicolinate <=> LL-2,6-Diaminoheptanedioate. Reaction R07613. No gene is listed for this step.
Step 6: LL-2,6-Diaminoheptanedioate <=> meso-2,6-Diaminoheptanedioate (R02735, EC 5.1.1.7). Catalysed by diaminopimelate epimerase: TS85_17345.
Step 7: meso-2,6-Diaminoheptanedioate <=> L-Lysine. meso-2,6-Diaminoheptanedioate <=> L-Lysine + CO2 (R00451, EC 4.1.1.20). Catalysed by diaminopimelate decarboxylase: TS85_12195, TS85_19420.

[Ubiquinone biosynthesis, prokaryotes, chorismate (+ polyprenyl-PP) => ubiquinol (module M00117, partly present)]
Step 1: Chorismate <=> 4-Hydroxybenzoate. Reaction R01302. No gene is listed for this step.
Step 2: 4-Hydroxybenzoate + all-trans-Polyprenyl diphosphate <=> 4-Hydroxy-3-polyprenylbenzoate. all-trans-Polyprenyl diphosphate + 4-Hydroxybenzoate <=> 4-Hydroxy-3-polyprenylbenzoate + Diphosphate (R05000, EC 2.5.1.39). Catalysed by 4-hydroxybenzoate polyprenyltransferase: TS85_16255.
Step 3: 4-Hydroxy-3-polyprenylbenzoate <=> 2-Polyprenylphenol. Reaction R04985. No gene is listed for this step.
Step 4: 2-Polyprenylphenol <=> 2-Polyprenyl-6-hydroxyphenol. Reaction R08768. No gene is listed for this step.
Step 5: 2-Polyprenyl-6-hydroxyphenol <=> 2-Polyprenyl-6-methoxyphenol. 2-Polyprenyl-6-hydroxyphenol + S-Adenosyl-L-methionine <=> 2-Polyprenyl-6-methoxyphenol + S-Adenosyl-L-homocysteine (R08769, EC 2.1.1.222). Catalysed by 2-polyprenyl-6-hydroxyphenyl methylase / 3-demethylubiquinone-9 3-methyltransferase: TS85_20530.
Step 6: 2-Polyprenyl-6-methoxyphenol <=> 2-Methoxy-6-all-trans-polyprenyl-1,4-benzoquinol. 2-Polyprenyl-6-methoxyphenol + Oxygen <=> 2-Methoxy-6-all-trans-polyprenyl-1,4-benzoquinol + H2O (R12658, EC 1.14.13.-). Catalysed by 2-octaprenyl-6-methoxyphenol hydroxylase: TS85_20400.
Step 7: 2-Methoxy-6-all-trans-polyprenyl-1,4-benzoquinol <=> 5-Methoxy-2-methyl-3-(all-trans-polyprenyl)benzene-1,4-diol. S-Adenosyl-L-methionine + 2-Methoxy-6-all-trans-polyprenyl-1,4-benzoquinol <=> S-Adenosyl-L-homocysteine + 5-Methoxy-2-methyl-3-(all-trans-polyprenyl)benzene-1,4-diol (R09737, EC 2.1.1.201). Catalysed by demethylmenaquinone methyltransferase / 2-methoxy-6-polyprenyl-1,4-benzoquinol methylase: ubiE (TS85_13560).
Step 8: 5-Methoxy-2-methyl-3-(all-trans-polyprenyl)benzene-1,4-diol <=> 3-Demethylubiquinol. 5-Methoxy-2-methyl-3-(all-trans-polyprenyl)benzene-1,4-diol + Reduced acceptor + Oxygen <=> 3-Demethylubiquinol + Acceptor + H2O (R12067, EC 1.14.99.60). Catalysed by 3-demethoxyubiquinol 3-hydroxylase: TS85_18415.
Step 9: 3-Demethylubiquinol <=> Ubiquinol. S-Adenosyl-L-methionine + 3-Demethylubiquinol <=> S-Adenosyl-L-homocysteine + Ubiquinol (R12657, EC 2.1.1.64). Catalysed by 2-polyprenyl-6-hydroxyphenyl methylase / 3-demethylubiquinone-9 3-methyltransferase: TS85_20530.

[Siroheme biosynthesis, glutamyl-tRNA => siroheme (module M00846, partly present)]
Step 1: L-Glutamyl-tRNA(Glu) <=> (S)-4-Amino-5-oxopentanoate. Reaction R04109. No gene is listed for this step.
Step 2: (S)-4-Amino-5-oxopentanoate <=> 5-Aminolevulinate. Reaction R02272. No gene is listed for this step.
Step 3: 5-Aminolevulinate <=> Porphobilinogen. Reaction R00036 (TS85_06660), as in step 4 of module M00121.
Step 4: Porphobilinogen <=> Hydroxymethylbilane. Reaction R00084 (TS85_20340), as in step 5 of module M00121.
Step 5: Hydroxymethylbilane <=> Uroporphyrinogen III. Reaction R03165 (TS85_20345), as in step 6 of module M00121.
Step 6: Uroporphyrinogen III <=> Precorrin 2. 2 S-Adenosyl-L-methionine + Uroporphyrinogen III <=> 2 S-Adenosyl-L-homocysteine + Precorrin 2 (R03194, EC 2.1.1.107). Catalysed by uroporphyrin-III C-methyltransferase / precorrin-2 dehydrogenase / sirohydrochlorin ferrochelatase: TS85_19425; uroporphyrin-III C-methyltransferase: TS85_09235, TS85_18605.
Step 7: Precorrin 2 <=> Sirohydrochlorin. Precorrin 2 + NAD+ <=> Sirohydrochlorin + NADH + H+ (R03947, EC 1.3.1.76). Catalysed by uroporphyrin-III C-methyltransferase / precorrin-2 dehydrogenase / sirohydrochlorin ferrochelatase: TS85_19425.
Step 8: Sirohydrochlorin <=> Siroheme. Siroheme + 2 H+ <=> Fe2+ + Sirohydrochlorin (R02864, EC 4.99.1.4). Catalysed by uroporphyrin-III C-methyltransferase / precorrin-2 dehydrogenase / sirohydrochlorin ferrochelatase: TS85_19425.
